One subsystem of Model Exported from COBRA Toolbox (hongzhonglu/yeast_GEM_multi_omics_analysis), a genome-scale metabolic model of Saccharomyces cerevisiae S288C: 4 reactions and 3 genes.

- 5,10-methylenetetrahydrofolate + H+ + NADPH → 5-methyltetrahydrofolate + NADP(+) in the cytoplasm. 5,10-methylenetetrahydrofolate reductase (NADPH), encoded by MET13 or MET12. model.S(601,63) curated (PR #222)
- 5,10-methylenetetrahydrofolate + NADP(+) ⇌ 5,10-methenyl-THF + NADPH in the cytoplasm. methylenetetrahydrofolate dehydrogenase (NADP), encoded by ADE3.
- 5,10-methenyl-THF + H2O ⇌ 10-formyl-THF + H+ in the cytoplasm. methenyltetrahydrofolate cyclohydrolase, encoded by ADE3.
- ATP + formate + THF ⇌ 10-formyl-THF + ADP + phosphate in the cytoplasm. formate-tetrahydrofolate ligase, encoded by ADE3.

Genes: MET13, MET12, ADE3

Subsystem: One carbon pool by folate